ILE transport in Acinetobacter baumannii AYE
Subsystem of abamodel (karthik1290/Metrec), a genome-scale metabolic model of Acinetobacter baumannii AYE. It holds 3 reactions.

1. R834
   ATP → Orthophosphate + ADP + L-Isoleucine  (cytoplasm or cytosol)

2. R833
   External proton + L-Isoleucine ⇌  (cytoplasm or cytosol)

3. R835
   External proton → L-Isoleucine  (cytoplasm or cytosol)